alpha-Linolenic acid metabolism - Marinobacter sp. MMG032
KEGG pathway mamm00592
Organism: Marinobacter sp. MMG032 (Prokaryotes > Bacteria > other Gammaproteobacteria > Marinobacter)
The steps and any description are KEGG's general ones. This genome's genes are matched to them by orthology.
Only part of this genome's gene assignments is listed here.
Class: Metabolism > Lipid metabolism

Reactions:
- Phosphatidylcholine => (9Z,12Z,15Z)-Octadecatrienoic acid. Phosphatidylcholine + H2O <=> 1-Acyl-sn-glycero-3-phosphocholine + (9Z,12Z,15Z)-Octadecatrienoic acid (R07859, EC 3.1.1.4). Catalysed by phospholipase A1/A2: ABNF92_08625.
- Phosphatidylcholine => (9Z,12Z,15Z)-Octadecatrienoic acid. Phosphatidylcholine + H2O <=> 2-Acyl-sn-glycero-3-phosphocholine + (9Z,12Z,15Z)-Octadecatrienoic acid (R07860, EC 3.1.1.32). Catalysed by phospholipase A1/A2: ABNF92_08625.
